Exchange/demand reactions in Homo sapiens
Subsystem of blankName (saracardoso/Metabolic_Models), a genome-scale metabolic model of Homo sapiens. It holds 1497 reactions.

- H+ [extracellular] + inositol-1-phosphate [extracellular] → H+ [cytosol] + inositol-1-phosphate [cytosol]. Transport of Myo-Inositol 1-Phosphate, Proton Symport, no gene assigned. PMID 8145081. Closed in the default model.
Boundary reactions, extracellular, both ways: benzo[a]pyrene; naphthalene; aflatoxin B1; trichloroethene; bromobenzene; 7,12-dimethylbenz[a]anthracene; 4-(n-nitrosomethylamino)-1-(3-pyridyl)-1-butanone; 1-nitronaphthalene; 1,1-dichloroethylene; 1,2-dibromoethane; TAG-extraction; propanoate; butyrate; valeric acid; hexanoic acid; octanoic acid; nonanoic acid; decanoic acid; glucose; linoleate; linolenate; phytanic acid; histidine; isoleucine; leucine; lysine; methionine; phenylalanine; threonine; tryptophan; valine; H2O; O2; chylomicron remnant; VLDL remnant; LDL remnant; CO2; alanine; asparagine; glutamine; tyrosine; cysteine; arginine; glycine; proline; serine; aspartate; glutamate; Pi; NH3; sulfate; urate; Fe2+; HCO3-; H+; choline; ethanolamine; glycerol; acetate; ornithine; sulfite; methylimidazoleacetic acid; 4-aminobutyrate; dopamine; noradrenaline; 5-hydroxy-L-tryptophan; adrenaline; Fe3+; D-aspartate; D-alanine; ethanol; 5-formyl-THF; H2S; 1-methylnicotinamide; thiamin-PPP; heme; dihydroneopterin; biotin; biocytin; keratan sulfate I; keratan sulfate I, degradation product 1; keratan sulfate II (core 2-linked); keratan sulfate II (core 4-linked); chondroitin sulfate A (GalNAc4S-GlcA) proteoglycan; chondroitin sulfate B - dermatan sulfate (IdoA2S-GalNAc4S) proteoglycan; chondroitin sulfate C (GalNAc6S-GlcA) proteoglycan; chondroitin sulfate D (GlcNAc6S-GlcA2S) proteoglycan; chondroitin sulfate E (GalNAc4,6diS-GlcA) proteoglycan; hyaluronate; de-Fuc form of PA6; PA6; n2m2nmasn; sialyl-Tn antigen; disialyl-T antigen; estradiol-17beta 3-glucuronide; sarcosine; acetoacetate; pyruvate; (R)-3-hydroxybutanoate; L-lactate; D-lactate; mannose; xylitol; fructose; galactose; ADP-ribose; nicotinate; riboflavin; pyridoxine; pantothenate; folate; retinol; iodide; nitrite; chloride; alpha-tocopherol; alpha-tocotrienol; gamma-tocopherol; gamma-tocotrienol; ITP; dITP; ascorbate; thiamin; hydrogen-cyanide; homoserine; leukotriene F4; oxalate; lipoic acid; glucosamine; selenate; 1-organyl-2-lyso-sn-glycero-3-phosphocholine; citrulline; D-xylose; glycophosphatidylinositol-(GPI)-anchored-protein-precursor; 10-formyl-THF; 10-formyl-THF-glu(7); 13-cis-retinoyl-glucuronide; 25-hydroxyvitamin D2; calcidiol; 2-hydroxybutyrate; 2-methylcitrate; 3,4-dihydroxyphenylethyleneglycol; L-dopa; cGMP; L-3-amino-isobutanoate; D-3-amino-isobutanoate; 4-hydroxy-debrisoquine; 4-hydroxyphenylacetate; isocaproic-aldehyde; 4-pyridoxate.
Boundary reactions, extracellular, both ways: 5-alpha-dihydrotestosterone; 5alpha-dihydrotestosterone-glucuronide; 5alpha-dihydrotestosterone-sulfate; 5-hydroxy-omeprazole; 5-methyl-THF; heptaglutamyl-folate(DHF); heptaglutamyl-folate(THF); L-arabitol; acetaldehyde; acetone; type III A glycolipid; type IIIAb; sialyl(1,3)-sialyl(2,6)-galactosylgloboside; sialyl(2,3)-sialyl(2,6)-galactosylgloboside; 3,8-LD1; disialylgalactosylgloboside; VI3NeuAc-nLc6Cer; adenine; adenosine; ADP; ADP-ribose-2-phosphate; etiocholan-3alpha-ol-17-one 3-glucuronide; 1-alkyl-2-lysoglycerol-3-phosphocholine; AKG; beta-alanine; aldosterone; AMP; androsterone; androsterone-glucuronide; antipyrine; 20alpha-hydroxy-4-pregnen-3-one; aquacob(III)alamin; L-arabinose; bilirubin-bisglucuronoside; bilirubin; cAMP; beta-carotene; cys-gly; cholate; glycocholate; taurocholate; glycochenodeoxycholate; taurochenodeoxycholate; cholesterol; citrate; CMP; CO; creatine; cytosine; L-carnitine; cortisol; corticosterone; cytidine; deoxycytidine; deoxyadenosine; debrisoquin; deoxyguanosine; dehydroascorbic acid; dehydroepiandrosterone sulfate; dihydrofolate; digalactosylceramidesulfate; edaravone; 2,6-dimethylheptanoyl-carnitine; dopamine-3-O-sulfate; deoxyuridine; aflatoxin B1-exo-8,9-epoxide; ebastine; hydroxylated-ebastine; estradiol-17beta; 16-glucuronide-estriol; estrone-glucuronide; estrone 3-sulfate; formate; IV3NeuAc,III3Fuc-nLc4Cer; IV3Neu5Ac,III4Fuc-Lc4Cer; fucfucfucgalacglc13galacglcgal14acglcgalgluside heparan sulfate; 6-deoxy-L-galactose; gal-glcnac-gal-globoside; galgalfucfucgalacglcgalacglcgal14acglcgalgluside heparan sulfate; galgalgalthcrm heparan sulfate; globoside; GD1beta; (5-L-glutamyl)-L-amino acid; GDP; betaine; glycerate; GMP; GP1calpha; GQ1balpha; guanosine; GT1a; GSSG; GSH; GTP; H2O2; 4-hydroxy-17beta-estradiol; hypoxanthine; IMP; inositol; inosine; cystine; leukotriene B4; leukotriene C4; LTD4; leukotriene E4; limonene; maltose; methanol; L-metanephrine; 3-mercaptolactate-cysteine-disulfide; methylglyoxal; NAD+; NADP+; nicotinamide; NO; norepinephrine sulfate; O2-; 9-O-acetylated-GD3; 9-O-acetylated-GT3; omeprazole; (1R,2S)-naphthalene 1,2-oxide; [protein]-L-lysine; perillyl alcohol; phenylacetylglutamine; progesterone; prostaglandin D2; prostaglandin E1; prostaglandin E2; prostaglandin F2alpha; pyridoxamine; pyridoxal; ribitol; retinoate; retinoyl-glucuronide; ribose; (S)-3-sulfolactate; sphinganine-1-phosphate; sphingosine-1-phosphate; serotonin; succinate; sucrose; D-tagatose; taurine; thiocyanate; THF; thymidine; thyroxine; triiodothyronine; testosterone; testosterone glucuronide.
Boundary reactions, extracellular, both ways: thiosulfate; thromboxane A2; UDP; UMP; uracil; urea; uridine; UTP; vitamin D2; vitamin D3; 19-hydroxytestosterone; galactosylglycerol; XTP; estriol; etiocholanolone; D-ornithine; D-arginine; ADP-glucose; ADP-mannose; D-ribulose; creatinine; glucose-1,6-bisphosphate; L-iduronic acid; D-glucitol; G00022; G00032; G00086; N-acetyl-D-mannosamine; orotate; pyridoxal-phosphate; xanthurenate; homovanillate; G00040; G00079; V3(NeuAc)2-Gb5Cer; n5m2masn; coproporphyrin I; coproporphyrin III; gpi_sig; dgpi_prot heparan sulfate; dem2emgacpail_prot heparan sulfate; 3-deoxy-D-glycero-D-galacto-2-nonulosonic acid; mem2emgacpail_prot heparan sulfate; m3gacpail_prot heparan sulfate; spermine; dolichol; glycogen; adrenic acid; eicosanoate; arachidonate; ATP; DPA; DHA; 1,2-diacylglycerol-LD-TAG pool; (4Z,7Z,10Z,13Z,16Z)-DPA; dihomo-gamma-linolenate; omega-3-arachidonic acid; elaidate; Leb Glycolipid; (S)-Glycerate; palmitate; palmitolate; cerotic acid; histamine; margaric acid; lignocerate; gamma-linolenate; 2-lysolecithin pool; 1-acylglycerol-3P pool; nervonic acid; stearate; oleate; PC-LD pool; PE-LD pool; PG-CL pool; Phytanate; PS-LD pool; pentadecylic acid; retinyl-ester; stearidonic acid; TAG-VLDL pool; (6Z,9Z,12Z,15Z,18Z,21Z)-THA; (9Z,12Z,15Z,18Z,21Z)-TPA; (6Z,9Z,12Z,15Z,18Z)-TPA; (9Z,12Z,15Z,18Z)-TTA; EPA; myristic acid; cis-vaccenic acid; cholesterol-ester pool; cholest-5-ene-3beta,7alpha,24(S)-triol; cholest-5-ene-3beta,7alpha,25-triol; 4-aminobutanal; CTP; dGMP; dGTP; glycerone; DHAP; FAD; formaldehyde; glucose-1-phosphate; 3-keto-beta-D-galactose; lactose-6-phosphate; 3-ketolactose; uroporphyrinogen I; coproporphyrinogen I; GM1; PRPP; UDP-glucose; CDP; antitrypsin; apoA1; MAM00186s; chitobiose; Chenodeoxycholate; taurolithocholate; glycolithocholate; tauroursodeoxycholate; glycoursodeoxycholate; sulfochenodeoxycholate; lithocholate; ursodeoxycholate; sulfoglycolithocholate; sulfotaurolithocholate; prostaglandin A1; prostaglandin A2; prostaglandin B2; prostaglandin E3; prostaglandin F1alpha; Cyanosulfurous Acid Anion; Cyanate; 2,3-cyclic-UMP; 3-UMP; hypochlorite; nitryl-chloride; gamma-CEHC-glucuronide; gamma-carboxyethyl-hydroxychroman; ceramide pool; hepoxilin A3; 3-Hydroxy Butyryl Carnitine; 3-Hydroxydodecanoylcarnitine; 3-Hydroxydecanoylcarnitine; 3-Hydroxyhexadecenoylcarnitine; 3-Hydroxyhexadecanoylcarnitine; 3-Hydroxy-Isovaleryl Carnitine; 3-Hydroxyoctadecadienoylcarnitine; 3-Hydroxyoctadecanoyl Carnitine; 3-Hydroxy-Tetradecanoyl Carnitine; 3-Hydroxy Tetradecenoyl-7-Carnitine; 3-Hydroxy Trans7,10-Hexadecadienoyl Carnitine; 3-Hydroxy Trans5,8Tetradecadienoyl Carnitine.
Boundary reactions, extracellular, both ways: Decanoyl Carnitine; Dodecanedioyl Carnitine; Hexadecanedioic Acid Mono-L-Carnitine Ester; O-butanoylcarnitine; Tiglyl Carnitine; Glutaryl Carnitine; Hexanoyl Carnitine; Adipoyl Carnitine; L-octanoylcarnitine; Suberyl Carnitine; cis-erucic acid; behenic acid; Docosanedioicacid; Isovaleryl Carnitine; trans-4-hydroxy-L-proline; carnosine; 3alpha,12alpha-dihydroxy-5beta-cholanate; Glycylsarcosine; Leucylleucine; taurodeoxycholate; FMN; ubiquinone; ubiquinol; 4-hydroxyphenylpyruvate; 3-methyl-2-oxobutyrate; 2-oxo-3-methylvalerate; 4-methyl-2-oxopentanoate; 5-methylthioadenosine; 5-oxoproline; SAH; anthranilate; 2-phospho-D-glycerate; 5-hydroxyindoleacetate; phosphocholine; L-cystathionine; dimethylglycine; ethanolamine-phosphate; sn-glycerol-3-PC; glyceraldehyde; guanidinoacetate; homocysteine; isocitrate; 4-hydroxy-2-quinolinecarboxylic acid; L-2-aminoadipate; kynurenine; PEP; quinolinate; xanthosine; 3-phospho-D-glycerate; 3-hydroxyanthranilate; UDP-glucuronate; 3-hydroxy-L-kynurenine; sn-glycerol-3-phosphate; argininosuccinate; O-acetylcarnitine; O-propanoylcarnitine; (6Z,9Z)-octadecadienoylcarnitine; octadecenoylcarnitine(5); stearoylcarnitine; L-palmitoylcarnitine; palmitoleoyl-carnitine; 8,9-EET; 12(S)-HPETE; 15(S)-HPETE; 15-Keto-Prostaglandin F2A; 4-hydroxyphenyllactate; 3-hydroxyisobutyrate; hydracrylate; 3-(3-Hydroxy-Phenyl)Propionate Hydroxy Derivative Glucuronide; 3-Methylhistidine; 4-acetamidobutanoate; gamma-butyrobetaine; dihydrothymine; 5,6-Dihydrouracil; provitamin D3; Acetyl-Glycine; N-acetylornithine; Adipic Acid; SAM; biliverdin; (S)-2-aminobutanoate; N-acetylmethionine; 13(S)-HPODE; 5(S)-HETE; prostaglandin J2; lipoxin A4; anandamide; 5,6-EET; 11,12-EET; 14,15-EET; 9(10)-EpOME; 12(13)-EpOME; 6-oxo-prostaglandin F1alpha; N-acetyl-L-alanine; beta-hydroxy-beta-methylbutyrate; 3-O-methyldopa; 6-trans-LTB4; 15(S)-HETrE; 15-deoxy-PGD2; androsterone sulfate; 15(S)-HEPE; leukotriene B5; 14,15-DiHETE; cortisone; Dodecanedioic Acid; (9E)-octadecenoylcarnitine; N-formimino-L-glutamate; methylmalonate; Hexadecanediocacid; homogentisate; Homocitrulline; hexanoyl-CoA; L-pipecolate; (R)-mevalonate; L-hydroxylysine; Sebacicacid; Suberic Acid; N6,N6,N6-trimethyl-L-lysine; tetradecenoylcarnitine(5); thromboxane B2; urocanate; 10-HETE; 1-Vaccenoyl-Cholesterol, Cholesterol-Ester (18:1, Delta 11); 1-Linoleoyl-Cholesterol, Cholesterol-Ester (18:2, Delta 9, 12); 1-Gamma-Linolenoyl-Cholesterol, Cholesterol-Ester (18:3, Delta 6, 9, 12); Cholesteryl Arachidonate, Cholesterol-Ester (20:4, Delta 5,8,11,14); 1-Timnodnoyl-Cholesterol, Cholesterol-Ester (20:5, Delta 5,8,11,14,17); Cholesteryl Docosahexanoate, Cholesterol-Ester (22:6, Delta 4,7,10,13,16,19); 3-(3-Hydroxy-Phenyl)Propionate; 3-methoxytyramine; 5-aminolevulinate; D-Arabitol; allantoin; cis-gondoic acid; lauric acid; glycolate; L-cysteate; phenylacetate; 3-phosphoserine; hippurate; benzoate; P-Cresol; P-Cresol Sulfate; normetanephrine; 16alpha-hydroxyestrone; retinal; maltotetraose; L-Prolinylglycine; dihydrobiopterin; tetrahydrobiopterin.
Boundary reactions, extracellular, both ways: SM pool; L-Homocystine; F1alpha; N-acetylgalactosamine; N-acetylneuraminate; azelaic acid; O-methylhippurate; glycogenin G4G4; 3alpha,7alpha-dihydroxy-5beta-cholestanate; 3alpha,7alpha,12alpha-trihydroxy-5beta-cholestanate; 7-Ketolithocholate; 2-oxobutyrate; D-gluconic acid; fumarate; Glycylleucine; Glycylproline; malate; PPi; indoleacetate; NH4+; galactitol; D-glucarate; glucuronate; putrescine; spermidine; xanthine; 4-hydroxybenzoate; 3,4-dihydroxyphenylacetate; phenylpyruvate; tyramine; 2-hydroxyphenylacetate; lanosterol; vanillylmandelate; glyoxalate; isovalerylglycine; Succinylacetone; 2-Hydroxy-3-Methyl-Valerate; 2-Hydroxy-Isovalerate; 2-Methyl-3-Hydroxy-Valerate; 3-Hydroxy-3-Methyl-Glutarate; 3-Hydroxy-Glutarate; 3-Hydroxy-Adipate; 3-Hydroxy-Sebacic Acid; 3-Hydoxy-Suberic Acid; 4-Hydroxy-Butyrate; 7Z,10Z-Hexadecadienoic Acid; (Z,Z,Z)-7,10,13-Hexadecatrienoic Acid; Trans-Delta-2-Heptadecanoic Acid; 5,8,11,14,17-Eicosapentenoic Acid; N-acetyl-L-cysteine; 4-coumarate; 15(R)-HEPE; ecgonine-methyl ester; 12-hydroxy-arachidonate; 18-hydroxy-arachidonate; squalene; 5-guanidino-2-oxopentanoate; 4-androstene-3,17-dione; dehydroepiandrosterone; 5alpha-androstane-3,17-dione; 5alpha-androstane-3alpha,17beta-diol; estrone; 2-hydroxyestrone; 2-methoxyestradiol-17beta; 21-hydroxyallopregnanolone; 11-deoxycortisol; 11-deoxycorticosterone; pregnenolone; allopregnanolone; 17alpha-hydroxyprogesterone; 17alpha-hydroxypregnenolone; 5alpha-pregnane-3,20-dione; pregnenolone sulfate; 17alpha-hydroxypregnenolone sulfate; 24-hydroxycholesterol; 26-hydroxycholesterol; 25-hydroxycholesterol; desmosterol; cholesterol-sulfate; 3-iodo-L-tyrosine; 3,5-diiodo-L-tyrosine; 13-cis-retinoate; 9-cis-retinoate; 2,5-dihydroxybenzoate; 3,4-dihydroxymandelate; formyl-N-acetyl-5-methoxykynurenamine; peroxynitrite; (18R)-HEPE; 5(S)-HEPE; 5,15-DiHETE; 15-deoxy-prostaglandin J2; 11-dehydro-thromboxane B2; 4-hydroxy-2-nonenal; homocysteine-thiolactone; gamma-glutamyl-cysteine; N8-acetylspermidine; 5-methoxytryptophol; melatonin; 6-hydroxymelatonin; picolinic acid; N-methylsalsolinol; salsolinol; uroporphyrin I; N-methylhistamine; porphobilinogen; 1,3-diaminopropane; methylamine; propane-1,2-diol; L-xylulose; D-xylulose; malonic-dialdehyde; sphingosine; hexadecenoylcarnitine(9); imidazole-4-acetate; 5-hydroxytryptophol; 5,10-methylene-THF; protoporphyrin; aminoacetone; quinonoid dihydrobiopterin; sphinganine; selenomethionine; N1-acetylspermidine; calcitriol; pristanic acid; 12,13-hydroxyoctadec-9(z)-enoate; 9,10-hydroxyoctadec-12(Z)-enoate; fructose-1,6-bisphosphate; cocaine; 5-amino-2-oxopentanoic acid; apoC1; apoE; Dopamine 4-O-Sulphate; Dopamine-4-O-Glucuronide; Dopamine-3-O-Glucuronide; 5-S-glutathionyl-dopamine; 1,2-dehydrosalsolinol; GD3; glucosylceramide pool; GM3; CMP-N-acetylneuraminate; GD2; GD1a; 3,4-Dihydroxyphenylethanol; PI pool; 12(S)-HHT; 5-S-Cysteinylglycine Dopa; Ganglioside Gm1; GM1b; NADH; Ursodeoxycholic acid 3-sulfate.
Boundary reactions, extracellular, both ways: 3'-S-hydroxy-pravastatin; 3'-S-hydroxy-pravastatin-tetranor; acetaminophen/paracetamol; allopurinol; desacyl dehydro-pravastatin; ibuprofen-R; ibuprofen-S; N-desmethyl-rosuvastatin; oxypurinol; pitavastatin; pitavastatin-M3; pravastatin; rosuvastatin; rosuvastatin-5S-lactone; sulphate-conjugate-acetaminophen; 2-arachidonoylglycerol; TAG-chylomicron pool; fatty acid-chylomicron pool; 1-acylglycerol-chylomicron pool; fatty acid-VLDL pool; 1-acylglycerol-VLDL pool; (10Z)-heptadecenoic acid; (11Z,14Z)-eicosadienoic acid; (11Z,14Z,17Z)-eicosatrienoic acid; (13Z)-eicosenoic acid; (13Z,16Z)-docosadienoic acid; (7Z)-tetradecenoic acid; 10,13,16,19-docosatetraenoic acid; 10,13,16-docosatriynoic acid; 12,15,18,21-tetracosatetraenoic acid; 13,16,19-docosatrienoic acid; 8,11-eicosadienoic acid; 9-eicosenoic acid; 9-heptadecylenic acid; cis-cetoleic acid; henicosanoic acid; mead acid; nonadecylic acid; physeteric acid; tricosanoic acid; tridecylic acid; ximenic acid; bile-PC pool; retinyl palmitate; biomass; chenodiol; LacCer pool; steroids; xenobiotics; arachidonate derivatives; 1,2-diacylglycerol-LD-PC pool.
Boundary reactions, extracellular, closed by default: chylomicron; SMCFA-blood-pool; heptylic acid; undecylic acid; NEFA blood pool in; VLDL; HDL; LDL; HDL remnant; NEFA blood pool out; phospholipids extracellular pool; PNP; lactose; thiamin-P; heparan sulfate proteoglycan; hyaluronan biosynthesis, precursor 1; LPL; chitin-component; 2-acetyl-1-alkyl-sn-glycero-3-phosphocholine; 10-formyl-THF-glu(5); 10-formyl-THF-glu(6); fatty acid pool; 24R,25-dihyoxyvitamin D2; (24R)-24,25-dihydroxycalciol; 4-nitrocatechol; 4-hydroxy-tolbutamide; 4-nitrophenyl-sulfate; pentaglutamyl-folate(DHF); pentaglutamyl-folate(THF); hexaglutamyl-folate(DHF); 6beta-hydroxytestosterone; hexaglutamyl-folate(THF); N-acetylglucosamine; acetylcholine; alpha-pinene-oxide; (+)-alpha-pinene; bilirubin-monoglucuronoside; (-)-trans-carveol; coumarin; deoxyinosine; deoxyribose; III3Fuc-nLc6Cer; glycolipid; fucacgalfucgalacglcgalgluside heparan sulfate; fucfuc132galacglcgal14acglcgalgluside heparan sulfate; fucfucfucgalacglcgal14acglcgalgluside heparan sulfate; lacto-N-fucopentaosyl-III-ceramide; fucgalfucgalacglcgalgluside heparan sulfate; fucosyl-galactosylgloboside; galfuc12gal14acglcgalgluside heparan sulfate; galfucgalacglcgal14acglcgalgluside heparan sulfate; GD1c; GP1c; GQ1b; guanine; umbelliferone; 6-hydroxypaclitaxel; IDP; leukotriene A4; maltotriose; nifedipine; hydroxy-nifedipine; hydroxide; sphingosylphosphorylcholine; starch structure 1; starch structure 2; paclitaxel; thymine; tolbutamide; trehalose; 3,5,3-triiodothyronine-4-sulfate; testosterone sulfate; tyramine-O-sulfate; 12-hydroxydodecanoic acid; 14-hydroxytetradecanoic acid; 16-hydroxyhexadecanoic acid; maltodecaose; phenylacetylglycine; itaconate; hyodeoxycholate; glycodeoxycholate; 4-nitrophenyl-phosphate; 5-L-gamma-glutamyl; agmatine; spermine dialdehyde; G00082; G00083; glcnac-alpha-1,4-core 2; eumelanin; core 5; core 7; core 8; 4-hydroxyretinoic acid; albumin; Fatty Acid 9-Cis-Retinol; ceramide-1P pool; Ley Glycolipid; glycogenin G4G7; Glycogen, Structure 4 (Glycogenin-1,6-{2[1,4-Glc], [1,4-Glc]}); Glycogen, Structure 5 (Glycogenin-2[1,4-Glc]); (6Z,9Z)-octadecadienoic acid; cholest-5-ene-3beta,7alpha,27-triol; 6-[(1S,2R)-1,2-dihydroxy-3-triphosphooxypropyl]-7,8-dihydropterin; dTMP; dTTP; isomaltose; gamma-glutamyl-beta-cyanoalanine; gamma-glutamyl-3-aminopropiononitrile; GM2; prostaglandin H2; prostaglandin I2; dTDP; L-3-cyanoalanine; antichymotrypsin; fibrinogen; haptoglobin; plasminogen; prothrombin; reverse triiodthyronine; prostaglandin B1; prostaglandin C1; prostaglandin C2; prostaglandin G2; malonyl-CoA; eicosanoyl-CoA; CoA; 3-oxodocosanoyl-CoA; spermine monoaldehyde; spermidine monoaldehyde 2; spermidine dialdehyde; hypothiocyanite; spermidine monoaldehyde 1; maltopentaose; beta-casomorphin; beta-casomorphin (1-6); neocasomorphin; neocasomorphin (1-5); apelin-13; apelin-(1-12); maltoheptaose; maltononaose; kinetensin; kinetensin 1-7; kinetensin 1-8; neuromedin N; neuromedin N(1-4); kinetensin 1-3; kinetensin 4-8; N-acetyl-seryl-aspartyl-lysyl-proline; N-acetyl-seryl-aspartate.
Boundary reactions, extracellular, closed by default: lysyl-proline; UDP-galactose; D-galactosyl-N-acylsphingosine; alloxan; alpha-CEHC-glucuronide; 3-carboxy-alpha-chromanol; Sebacoyl Carnitine; Malonyl Carnitine; Succinyl Carnitine; Lauroyl Carnitine; Tetradecadienoyl Carnitine; D-alanyl-D-alanine; Beta-Glucans; Beta Glucan-Glycocholate Complex; Beta Glucan-Taurocholic Acid Complex; Beta Glucan-Taurodeoxycholic Acid Complex; Glycyl-Glycine; Gums; Guar Gum-Deoxyxholic Acid Complex; Guar Gum-Glycocholate Complex; Guar Gum-Taurocholic Acid Complex; Leucyl-Glycine; Pectin; Pectin-Deoxycholic Acid Complex; Pectin-Glycocholate Complex; Pectin-Taurocholic Acid Complex; Psyllium; Psillium-Glycocholic Acid Complex; Psyllium-Taurocholic Acid Complex; Psyllium-Taurodeoxycholic Acid Complex; S-Sulfo-L-Cysteine; cysteamine; dephospho-CoA; hypotaurine; phosphopantetheine; pantetheine; AICAR; N-carbamoyl-L-aspartate; 3-ureidopropionate; dCMP; xanthosine-5-phosphate; nicotinate ribonucleotide; orotidine-5-phosphate; 3-Methyl-Thio-Propionate; 21-hydroxypregnenolone; 2-oxoadipate; 3-ureidoisobutyrate; 5(S)-HPETE; Acetyl-L-Lysine; Acetyl-Threonine; 2-Hydroxyadipic Acid; 19-Hydroxyandrost-4-Ene-3,17-Dione; lipoxin B4; N-acetyl-L-asparagine; 5,12,20-TriHETE; homocarnosine; 20-COOH-LTB4; 20-OH-LTB4; linoleic-carnitine; inositol-1-phosphate; N-acetyl-L-aspartate; N-(omega)-hydroxyarginine; saccharopine; Cia-5,8, Tetradecadienoic Acid; threonate; Acetyl Isoleucine (Chemspider Id: 9964364); N-Acetylleucine; Acetylhomoserine; Phenylacetylglycine_phacgly; N-acetyl-L-glutamate; Glycerol 2-Phosphate; OAA; Phenyllactate; (9E)-tetradecenoic acid; Alanyl-Arginyl-Cysteine; Alanyl-Arginyl-Glycine; Alanyl-Asparaginyl-Leucine; Alanyl-Glycyl-Lysine; Alanyl-Histidyl-Alanine; Alanyl-Lysine-Threonine; Arginyl-Alanyl-Alanine; Arginyl-Alanine-Phenylalanine; Arginyl-Alanyl-Threonine; Arginyl-Arginine; Arginyl-Arginyl-Lysine; Arginyl-Arginyl-Metheonine; Arginyl-Cystinyl-Glycine; Arginyl-Cystinyl-Serine; Arginyl-Glutamyl-Glutamate; Arginyl-Glutamyl-Proline; Arginyl-Glycyl-Glycine; Arginyl-Histidyl-Threonine; Arginyl-Leucyl-Phenylalanine; Arginyl-Lysyl-Aspartate; Arginyl-Phenylalanine-Arginine; Arginyl-Prolyl-Methionine; Arginyl-Prolyl-Threonine; Arginyl-Seryl-Serine; Argtyrval; Arginyl-Valyl-Cysteine; Arginyl-Valyl-Tryptophan; Asparaginyl-Asparaginyl-Arginine; Asparaginyl-Cysteinyl-Cysteine; Asparaginyl-Methionyl-Proline; Asparaginyl-Phenylalanyl-Aspartate; Asparaginyl-Phenylalanyl-Cysteine; Asparaginyl-Tyrosyl-Glycine; Asparaginyl-Tyrosyl-Phenylalanine; Asparaginyl-Tyrosyl-Threonine; Asparaginyl-Alanyl-Arginine; Aspartyl-Asparaginyl-Glutamate; Aspartyl-Glutamate; Aspartyl-Glutamyl-Proline; Aspartyl-Glutamyl-Tryptophan; Aspartyl-Histidyl-Cysteine; Aspartyl-Histidyl-Proline; Aspartyl-Lysyl-Glutamate; Aspartyl-Lysyl-Histidine; Aspartyl-Methionyl-Aspartate; Aspartyl-Prolyl-Lysine; Aspartyl-Valyl-Asparagine; Cystyl-Asparaginyl-Methionine; Cystyl-Aspartyl-Phenylalanine; Cystyl-Cysteine; Cystyl-Glutaminyl-Methionine; Cystyl-Glutamyl-Histidine; Cystyl-Glutamyl-Tryptophan; Cystyl-Leucyl-Threonine; Cystyl-Seryl-Methionine; Cystyl-Tyrosyl-Asparagine; Glutaminyl-Asparaginyl-Glutamine; Glutaminyl-Histidyl-Histidine; Glutaminyl-Histidyl-Lysine; Glutaminyl-Lysyl-Lysine; Glutaminyl-Lysyl-Tryptophan; Glutaminyl-Prolyl-Glutamate; Glutaminyl-Tryptophanyl-Glutamate; Glutaminyl-Tyrosyl-Leucine; Glutaminyl-Arginyl-Leucine; Glutaminyl-Asparaginyl-Leucine; Glutamyl-Glutamate; Glutamyl-Isoleucyl-Lysine; Glutamyl-Leucine; Glutamyl-Methionine; Glutamyl-Methioninyl-Histidine; Glutamyl-Threonine; Glutamyl-Threonyl-Lysine; Glutamyl-Tryptophanyl-Alanine; Glycyl-Histidyl-Asparagine; Glycyl-Histidyl-Lysine.
Boundary reactions, extracellular, closed by default: Glycyl-Lysyl-Cysteine; Glycyl-Lysyl-Phenylalanine; Glycyl-Tyrosyl-Lysine; Glycyl-Valyl-Histidine; Histidyl-Arginyl-Cysteine; Histidyl-Arginyl-Serine; Histidyl-Aspartate; Histidyl-Cystyl-Cysteine; Histidyl-Glutaminyl-Alanine; Histidyl-Glutamate; Histidyl-Glutamyl-Glutamine; Histidyl-Lysyl-Lysine; Histidyl-Histidyl-Lysine; Histidyl-Lysyl-Alanine; Histidyl-Lysyl-Glutamate; Histidyl-Lysyl-Isoleucine; Histidyl-Lysyl-Threonine; Histidyl-Lysyl-Valine; Histidyl-Methionine; Histidyl-Methionyl-Glutamine; Histidyl-Phenylalanyl-Arginine; Histidyl-Prolyl-Lysine; Histidyl-Tryptophanyl-Histidine; Isoleucyl-Arginyl-Isoleucine; Isoleucyl-Asparaginyl-Histidine; Isolecyl-Aspartate; Isolecyl-Glutaminyl-Glutamate; Isolecyl-Glycyl-Arginine; Isolecyl-Prolyl-Lysine; Isolecyl-Seryl-Arginine; Isolecyl-Tryptophanyl-Tyrosine; Leucyl-Alanyl-Arginine; Leucyl-Asparaginyl-Aspartate; Leucyl-Aspartyl-Lysine; Leucyl-Leucyl-Tryptophan; Leucyl-Proline; Leucyl-Prolyl-Arginine; Leucyl-Seryl-Tryptophan; Leucyl-Tryptophan; Leucyl-Tryptophanyl-Arginine; Leucyl-Tyrosyl-Tyrosine; Leucyl-Valine; Lysyl-Arginyl-Leucine; Lysyl-Cysteinyl-Histidine; Lysyl-Glutaminyl-Phenylalanine; Lysyl-Glutamyl-Glutamate; Lysyl-Lysyl-Lysine; Lysyl-Phenylalanyl-Isoleucine; Lysyl-Tryptophanyl-Arginine; Lysyl-Tyrosyl-Isoleucine; Lysyl-Valyl-Phenylalanine; Lysyl-Valyl-Tryptophan; Methionyl-Arginyl-Leucine; Methionyl-Asparaginyl-Tyrosine; Methionyl-Glutaminyl-Tyrosine; Methionyl-Glycyl-Arginine; Methionyl-Histidyl-Lysine; Methionyl-Methionyl-Isoleucine; Methionyl-Phenylalanyl-Arginine; Methionyl-Tryptophanyl-Phenylalanine; Phenylalanyl-Asparaginyl-Methionine; Phenylalanyl-Aspartate; Phenylalanyl-Glutaminyl-Phenylalanine; Phenylalanyl-Leucine; Phenylalanyl-Leucyl-Aspartate; Phenylalanyl-Leucyl-Histidine; Phenylalanyl-Lysyl-Alanine; Phenylalanyl-Lysyl-Proline; Phenylalanyl-Phenylalanine; Phenylalanyl-Phenylalaninyl-Asparagine; Phenylalanyl-Phenylalaninyl-Threonine; Phenylalanyl-Prolyl-Arginine; Phenylalanyl-Seryl-Tryptophan; Phenylalanyl-Threonyl-Lysine; Phenylalanyl-Tryptophanyl-Leucine; Phenylalanyl-Tyrosine; Phenylalanyl-Tyrosinyl-Glutamine; Phenylalanyl-Tyrosinyl-Lysine; Prolyl-Arginyl-Aspartate; Prolyl-Arginyl-Cysteine; Prolyl-Asparaginyl-Cysteine; Prolyl-Cysteine; Prolyl-Glutaminyl-Proline; Prolyl-Glutamatsyl-Lysine; Prolyl-Histidine; Prolyl-Histidyl-Tyrosine; Prolyl-Leucyl-Arginine; Prolyl-Lysyl-Proline; Prolyl-Phenylalanine; Prolyl-Prolyl-Arginine; Prolyl-Prolyl-Proline; Prolyl-Tryptophanyl-Lysine; Prolyl-Tryptophanyl-Threonine; Prolyl-Valyl-Glutamine; Seryl-Arginyl-Alanine; Seryl-Arginyl-Tryptophan; Seryl-Cysteinyl-Arginine; Seryl-Glycyl-Glutamate; Seryl-Lysyl-Histidine; Seryl-Phenylalanyl-Lysine; Seryl-Tryptophanyl-Histidine; Threonyl-Arginyl-Tyrosine; Threonyl-Asparaginyl-Tyrosine; Threonyl-Glutaminyl-Glutamate; Threonyl-Glutaminyl-Tyrosine; Threonyl-Histidinyl-Histidine; Threonyl-Isoleucyl-Arginine; Threonyl-Methionyl-Arginine; Threonyl-Phenylalanyl-Arginine; Threonyl-Seryl-Arginine; Threonyl-Threonyl-Arginine; Threonyl-Tyrosyl-Methionine; Tryptophanyl-Alanyl-Proline; Tryptophanyl-Arginyl-Alanine; Tryptophanyl-Aspartyl-Aspartate; Tryptophanyl-Glutaminyl-Glutamine; Tryptophanyl-Glutamyl-Glycine; Tryptophanyl-Glutamyl-Leucine; Tryptophanyl-Glutamyl-Proline; Tryptophanyl-Glutamyl-Tyrosine; Tryptophanyl-Glycyl-Leucine; Tryptophanyl-Glycyl-Phenylalanine; Tryptophanyl-Glycyl-Valine; Tryptophanyl-Histidyl-Methionine; Tryptophanyl-Isoleucyl-Lysine; Tryptophanyl-Isoleucyl-Tryptophan; Tryptophanyl-Leucyl-Valine; Tryptophanyl-Lysine; Tryptophanyl-Methionyl-Arginine; Tryptophanyl-Methionyl-Valine; Tryptophanyl-Phenylalanine; Tryptophanyl-Prolyl-Glycine; Tryptophanyl-Prolyl-Leucine; Tryptophanyl-Prolyl-Valine; Tryptophanyl-Seryl-Tyrosine; Tryptophanyl-Threonyl-Glutamate; Tryptophanyl-Threonyl-Isoleucine; Tryptophanyl-Threonyl-Tyrosine; Tryptophanyl-Tyrosyl-Glutamine; Tryptophanyl-Tyrosyl-Tyrosine; Tryptophanyl-Valyl-Aspartate; Tyrosyl-Alanine; Tyrosyl-Alaninyl-Phenylalanine; Tyrosyl-Arginyl-Glutamate; Tyrosyl-Arginyl-Serine; Tyrosyl-Aspartyl-Arginine; Tyrosyl-Cysteinyl-Glycine; Tyrosyl-Cysteinyl-Threonine; Tyrosyl-Glutamate; Tyrosyl-Leucyl-Arginine.
Boundary reactions, extracellular, closed by default: Tyrosyl-Phenylalanyl-Tyrosine; Tyrosyl-Threonine; Tyrosyl-Tryptophanyl-Phenylalanine; Tyrosyl-Tyrosine; Tyrosyl-Valyl-Methionine; Valyl-Arginyl-Glycine; Valyl-Histidyl-Asparagine; Valyl-Leucyl-Phenylalanine; Valyl-Lysyl-Tyrosine; Valyl-Phenylalanyl-Arginine; Valyl-Prolyl-Tryptophan; Valyl-Seryl-Arginine; Valyl-Tryptophanyl-Phenylalanine; Valyl-Tryptophanyl-Valine; Valyl-Valine; Tryptophanyl-Glycyl-Aspartate; Hexanoate (N-C6:0); core 4; glcnac-alpha-1,4-core 1; de-Fuc form of PA6 (wo peptide linkage); creatine-phosphate; cis-aconitate; 5beta-cholestane-3alpha,7alpha,26-triol; 7alpha-hydroxycholest-4-en-3-one; 7alpha,12alpha-dihydroxycholest-4-en-3-one; Glycyl-Phenylalanine; maltohexaose; 2-methylbutyrylglycine; 3-methylcrotonoylglycine; N-Acetyl-Tyrosine; Vanil-Lactate; N-Acetylvanilalanine; 2-Methyl-3-Hydroxy-Butyrate; 3-Methyl-Glutaconate; 3-Methyl-Glutarate; Propionyl-Glycine; Mevalonate-Lactone; Tiglyl Glycine; Glutaconate; 3-Hydroxyisovaleric Acid; 5-Hydroxyhexanoic Acid; 7-Hydroxy-Octanoate; Ethylmalonic Acid; Hexanoyl-Glycine; Methyl-Succinate; Suberyl-Glycine; Trans,Cis,Cis-2,11,14-Eicosatrienoic Acid; isobutyrylglycine; succinate semialdehyde; 16alpha-hydroxydehydroepiandrosterone; 2-hydroxyestradiol-17beta; 2-methoxyestrone; cholesterol-ester-palm; tryptamine; S-adenosylmethioninamine; apoB100; apoC2; apoC3; 4-S-Glutathionyl-5,6-Dihydroxyindoline; 5-S-Cysteinyldopamine; 6,7-dihydroxy-1,2,3,4-tetrahydroisoquinoline; 5-S-glutathionyl-L-dopa; 5-S-cysteinyldopa; Galactosyl Glucosyl Ceramide; GA1; GD1b; GT1b; 3-Dehydrochenodeoxychollyc acid; 7oxo-3alpha-hydroxy-5beta-cholan-24-oic acid; 3-Dehydrocholic acid; 3oxo-7alpha,12alpha-Dihydroxy-5beta-cholan-24-oic acid; 3-dehydro-Deoxycholate; 3-dehydro-Lithocholate; Cholic acid-24glucuronide, CA-24G; Cholic acid 3-sulfate; Chenodeoxycholic acid-24glucuronide, CDCA-24G; Chenodeoxycholic acid-3glucuronide, CDCA-3G; Deoxycholic acid-24glucuronide, CDA-24G; Deoxycholic acid-3glucuronide, CDA-3G; Deoxycholic acid 3-sulfate; Glycocholic acid 3-sulfate; Glycochenodeoxycholic acid 3-sulfate; Glycodeoxycholic acid 3-sulfate; Glycoursodeoxycholic acid 3-sulfate; Hyocholic acid-24glucuronide, HCA-24G; Hyocholic acid-6glucuronide, HCA-6G; Hyodeoxycholic acid-24glucuronide, HDCA-24G; Hyodeoxycholic acid-6glucuronide, HDCA-6G; Hyocholic acid; gamma-Muricholate; Lithocholic acid-24glucuronide, CDCA-24G; Lithocholic acid-3glucuronide, CDCA-3G; Lithocholic acid 3-sulfate; Taurocholic acid 3-sulfate; Taurochenodeoxycholic acid 3-sulfate; Taurodeoxycholic acid 3-sulfate; Taurohyocholic acid; N-(3alpha,6alpha,7alpha-Trihydroxy-5beta-cholan-24-oyl)taurine; Tauroursodeoxycholic acid 3-sulfate; 12-HT or M-VI, 12-hydroxy tacrolimus; 13,31-O-Didesmethyl-tacrolimus; 13-O-desmethyl tacrolimus, 13-DMT or M-I; 1,4-Dihydroxy-midazolam; 13,15-O-didesmethyl tacrolimus; 15,31-O-Didesmethyl-tacrolimus; 15-DMT or M-III, 15-O-desmethyl tacrolimus; 1-hydroxy S-ibuprofen; 1-hydroxy S-ibuprofen-glucuronide; 1'-OH-midazolam-glucuronide; 1'-OH-midazolam; 2-hydroxy-atorvastatin-acid / ortho-hydroxy-atorvastatin acid; 2-hydroxy-atorvastatin-acyl-glucuronide; 2-hydroxy-atorvastatin-lactone / ortho-hydroxy-atorvastatin lactone; 2-hydroxy-atorvastatin-lactone-glucuronide; 2-hydroxy-R-ibuprofen; 2-hydroxy-S-ibuprofen; 2-hydroxy S-ibuprofen-glucuronide; 31-DMT or M-II, 31-O-desmethyl tacrolimus; 3'-alpha,5'beta-dihydroxy-pravastatin / 3'-alpha5'beta6'beta-trihydroxy pravastatin; 3',5'-dihydrodiol-simvastatin-lactone form; 3-hydroxy R-ibuprofen; 3-hydroxy S-ibuprofen; 3-hydroxy S-ibuprofen-glucuronide; 3''-hydroxy-lovastatin acid form; 3'-hydroxy-simvastatin-acid form; 3-alpha-iso-pravastatin; 3-hydroxy-acetaminophen; 4-beta-OH-gliclazide; 4-hydroxy-atorvastatin-acid / para-hydroxy-atorvastatin acid; 4-hydroxy-atorvastatin-lactone / para-hydroxy-atorvastatin lactone; 4-OH-midazolam-glucuronide; 4-OH-midazolam; 3-keto-5,6,-dihydroxy-pravastatin; 5,6-epoxy-3-alpha-iso-pravastatin; 5-hydroxy-fluvastatin; 5-hydroxy-fluvastatin-glucuronide; 6-alpha-OH-gliclazide; 6-beta-OH-gliclazide; 6-beta-OH-gliclazide-glucuronide; 6'-beta-carboxy-simvastatin-acid form; 6-epipravastatin; 6'-beta-hydroxy-lovastatin lactone form; 6'-beta-hydroxy-methyl-simvastatin-acid form; 6'-beta-hydroxy simvastatin acid; 6'-exomethylene-lovastatin-acid form; 6'-exomethylene-lovastatin lactone form; 6-hydroxy-fluvastatin; 6-hydroxy-fluvastatin-glucuronide; 7-alpha-OH-gliclazide; 7-beta-OH-gliclazide; 7-beta-OH-gliclazide-glucuronide; 7-hydroxy-3-alpha-iso-pravastatin; Acetaminophen glucuronide; acetaminophen-glutathione-conjugate.
Boundary reactions, extracellular, closed by default: AM19 (cyclosporine); AM1A4N (cyclosporine); AM1Ac (cyclosporine); AM1A (cyclosporine); AM1AL (cyclosporine); AM1c4N9 (cyclosporine); AM1c9 (cyclosporine); AM1c (cyclosporine); AM1c-glucuronide (cyclosporine); AM1 (cyclosporine); AM4N9 (cyclosporine); AM4N (cyclosporine); AM9 (cyclosporine); atorvastatin-acid; atorvastatin-lactone; R-carboxy ibuprofen; S-carboxy ibuprofen; S-carboxy ibuprofen glucuronide; carboxy-gliclazide; cerivastatin; cerivastatin-M1; cerivastatin-M23; cerivastatin-M24; cyclosporine; cyclosporine-sulphate; cysteine-conjugate-acetaminophen; deoxy-fluvastatin-dinor; N-desisopropyl-fluvastatin; dehydro-gliclazide; 31-O-Desmethyl,19-Hydroxy,37, 39-Epoxy-tacrolimus; fluvastatin; des-isopropyl-dihydro-fluvastatin-tetranor; des-isopropyl-dihydro-fluvastatin-tetranor-glucuronide; glucuronide-conjugate of 3-methoxy-acetaminophen; Gliclazide; glucuronide-thiomethyl-acetaminophen conjugate; ibuprofen acyl glucuronide; 3'-hydroxy-iso-delta-4',5'-hydroxy acid form of lovastatin; Losartan-E3174/ losartan-M6; Losartan; Losartan-N1-glucuronide; Losartan-M1; Losartan-M2; Losartan-M4 (glucuronide derivative); Losartan-M5; Losartan-N2-glucuronide / Losartan-M7; lovastatin lactone form; Midazolam; Midazolam-glucuronide; acetaminophen-mercapturate-conjugate/N-acetyl-cysteine-acetaminophen; Methyl-hydroxy-gliclazide; acid metabolite of nifedipine; lactone form of nifedipine; Nitropyridine metabolite of nifedipine; hydroxy metabolite of nifedipine; oxypurinol-1-riboside; oxypurinol-7-riboside; des-isoproylpropionic-acid-fluvastatin; pitavastatin-lactone; pravastatin glucuronide; sulphate-conjugate-3-methoxy-acetaminophen; simvastatin lactone form; simvastatin dihydroxy acid form; sulphate-conjugate of thiomethyl-acetaminophen; Tacrolimus; taurine conjugate of S-ibuprofen; threo-isomer of fluvastain; trans-lactone-fluvastatin; Torasemide; Torasemide-M1; Torasemide-M3; Torasemide-M5; triol metabolite of pravastatin; thiomethyl-sulphoxide-acetaminophen-glucuronide; thiomethyl-sulphoxide-acetaminophen-sulphate; 1-alpha,25-dihydroxyvitamin D2; 1,2-diacylglycerol-chylomicron pool; 1,2-diacylglycerol-VLDL pool; fatty acid-uptake pool; (13Z)-octadecenoic acid; (7Z)-octadecenoic acid; 7-palmitoleic acid; carbonate; 20-hydroxy-arachidonate; N-formyl-L-glutamate; dehydrocholic acid; omega-muricholic acid; taurohyocholic acid; glycohyocholic acid; glycohyodeoxycholic acid; glycodehydrocholic acid; hyocholic acid; tauro-omega-muricholic acid; taurodehydrocholic acid; tauro-hyodeoxycholic acid.